Amino sugar and nucleotide sugar metabolism in Chitinophaga pinensis (strain ATCC 43595 / DSM 2588 / NCIB 11800 / UQM 2034)
Subsystem of Path2Models BMID000000140524, a genome-scale metabolic model of Chitinophaga pinensis (strain ATCC 43595 / DSM 2588 / NCIB 11800 / UQM 2034). It holds 39 reactions and 76 genes.
The model assigns no subsystems; reactions are grouped by the KEGG pathway of their KEGG reaction, so a group may be only a fragment of its pathway. Arrows are two-way because the pipeline did not curate directions.

- H(+) + GDP-4-dehydro-6-deoxy-alpha-D-mannose(2-) + NADPH ⇌ GDP-beta-L-fucose(2-) + NADP(+) in the intracellular. GDP-L-fucose:NADP+ 4-oxidoreductase (3,5-epimerizing) (EC 1.1.1.271), encoded by Cpin_1091 or Cpin_2362. KEGG R05692.
- H(+) + UDP-N-acetyl-3-O-(1-carboxylatovinyl)-alpha-D-glucosamine + NADPH ⇌ NADP(+) + UDP-N-acetyl-alpha-D-muramate in the intracellular. UDP-N-acetylmuramate:NADP+ oxidoreductase (EC 1.1.1.158), encoded by Cpin_6574 or MetaCyc_GHYR_6663_MONOMER. KEGG R03192.
- H(+) + CDP-4-dehydro-6-deoxy-D-glucose(2-) + NADPH ⇌ CDP-4-dehydro-3,6-dideoxy-D-glucose(2-) + H2O + NADP(+) in the intracellular. CDP-4-dehydro-3,6-dideoxy-D-glucose:NADP+ 3-oxydoreductase (EC 1.17.1.1), encoded by Cpin_0410. KEGG R03392.
- H(+) + NADH(2-) + CDP-4-dehydro-6-deoxy-D-glucose(2-) ⇌ CDP-4-dehydro-3,6-dideoxy-D-glucose(2-) + H2O + NAD(+) in the intracellular. CDP-4-dehydro-3,6-dideoxy-D-glucose:NAD+ 3-oxydoreductase (EC 1.17.1.1), encoded by Cpin_0410. KEGG R03391.
- H2O + UDP-D-glucose(2-) + 2 NAD(+) ⇌ 3 H(+) + 2 NADH(2-) + UDP-alpha-D-glucuronate(3-) in the intracellular. UDP-glucose:NAD+ 6-oxidoreductase (EC 1.1.1.22), encoded by Cpin_1513 or Cpin_2363 or MetaCyc_GHYR_1557_MONOMER or MetaCyc_GHYR_2421_MONOMER. KEGG R00286.
- H(+) + NADH(2-) + UDP-N-acetyl-3-O-(1-carboxylatovinyl)-alpha-D-glucosamine ⇌ UDP-N-acetyl-alpha-D-muramate + NAD(+) in the intracellular. UDP-N-acetylmuramate:NADP+ oxidoreductase (EC 1.1.1.158), encoded by Cpin_6574. KEGG R03191.
- H2O + 2 NAD(+) + UDP-N-acetyl-alpha-D-galactosamine ⇌ 2 H(+) + H(+) + 2 NADH(2-) + UDP-N-2-acetamido-2-deoxy-alpha-D-glucuronate in the intracellular. R06894 (EC 1.1.1.-), encoded by Cpin_4734 or Cpin_4763. KEGG R06894.
- H2O + GDP-4-dehydro-6-deoxy-alpha-D-mannose(2-) ⇌ GDP-alpha-D-mannose in the intracellular. GDP-mannose 4,6-hydro-lyase (GDP-4-dehydro-6-deoxy-D-mannose-forming) (EC 4.2.1.47), encoded by Cpin_1090 or Cpin_2364 or MetaCyc_GHYR_1107_MONOMER or MetaCyc_GHYR_2422_MONOMER. KEGG R00888.
- H(+) + GTP + alpha-D-mannose 1-phosphate(2-) ⇌ diphosphate(3-) + GDP-alpha-D-mannose in the intracellular. GTP:alpha-D-mannose-1-phosphate guanylyltransferase (EC 2.7.7.13), encoded by Cpin_0777 or Cpin_2361 or MetaCyc_GHYR_793_MONOMER or MetaCyc_GHYR_2419_MONOMER. KEGG R00885.
- H(+) + GDP-alpha-D-mannose + phosphate ⇌ H(+) + GDP(2-) + alpha-D-mannose 1-phosphate(2-) in the intracellular. GDP:D-mannose-1-phosphate guanylyltransferase (EC 2.7.7.22), encoded by Cpin_0777 or Cpin_2361. KEGG R00883.
- alpha-D-mannose 1-phosphate(2-) ⇌ D-mannopyranose 6-phosphate(2-) in the intracellular. D-mannose 6-phosphate 1,6-phosphomutase (EC 5.4.2.8), encoded by Cpin_1847 or MetaCyc_GHYR_1901_MONOMER. KEGG R01818.
- beta-D-fructofuranose 6-phosphate(2-) ⇌ D-mannopyranose 6-phosphate(2-) in the intracellular. D-mannose-6-phosphate aldose-ketose-isomerase (EC 5.3.1.8), encoded by Cpin_4035 or MetaCyc_GHYR_4111_MONOMER. KEGG R00772, R01819.
- H(+) + ATP + alpha-D-glucose 1-phosphate(2-) ⇌ diphosphate(3-) + ADP-D-glucose in the intracellular. ATP:alpha-D-glucose-1-phosphate adenylyltransferase (EC 2.7.7.27), encoded by Cpin_4722 or MetaCyc_GHYR_4801_MONOMER. KEGG R00948.
- H(+) + diphosphate(3-) + UDP-alpha-D-galactose ⇌ H(+) + UTP (3-) + alpha-D-galactose 1-phosphate(2-) in the intracellular. UTP:alpha-D-galactose-1-phosphate uridylyltransferase (EC 2.7.7.10), encoded by Cpin_1467. KEGG R00502.
- alpha-D-galactose 1-phosphate(2-) + UDP-D-glucose(2-) ⇌ alpha-D-glucose 1-phosphate(2-) + UDP-alpha-D-galactose in the intracellular. UDP-glucose:alpha-D-galactose-1-phosphate uridylyltransferase (EC 2.7.7.12), encoded by Cpin_1467 or MetaCyc_GHYR_1511_MONOMER. KEGG R00955.
- alpha-D-glucose 6-phosphate(2-) ⇌ alpha-D-glucose 1-phosphate(2-) in the intracellular. alpha-D-Glucose 1-phosphate 1,6-phosphomutase (EC 5.4.2.10, 5.4.2.2, 5.4.2.5, 5.4.2.6, 5.4.2.8), encoded by Cpin_5884 or MetaCyc_GHYR_5968_MONOMER. KEGG R00959.
- UDP-D-glucose(2-) ⇌ UDP-alpha-D-galactose in the intracellular. UDP-glucose 4-epimerase (EC 5.1.3.2), encoded by Cpin_0182 or MetaCyc_GHYR_185_MONOMER. KEGG R00291.
- H(+) + alpha-D-galactose 1-phosphate(2-) + ADP ⇌ ATP + D-galactopyranose in the intracellular. ATP:D-galactose 1-phosphotransferase (EC 2.7.1.6), encoded by Cpin_1466. KEGG R01092.
- H(+) + diphosphate(3-) + UDP-N-acetyl-alpha-D-glucosamine(2-) ⇌ H(+) + UTP (3-) + N-acetyl-alpha-D-glucosamine 1-phosphate(2-) in the intracellular. UTP:N-acetyl-alpha-D-glucosamine-1-phosphate uridylyltransferase (EC 2.7.7.23), encoded by MetaCyc_GHYR_7392_MONOMER. KEGG R00416.
- H(+) + CoA + N-acetyl-alpha-D-glucosamine 1-phosphate(2-) ⇌ acetyl-CoA(4-) + alpha-D-glucosamine 1-phosphate(1-) in the intracellular. Acetyl-CoA:D-glucosamine-1-phosphate N-acetyltransferase (EC 2.3.1.157), encoded by MetaCyc_GHYR_7392_MONOMER. KEGG R05332.
- H(+) + CoA + N-acetyl-D-glucosamine 6-phosphate ⇌ acetyl-CoA(4-) + 2-ammonio-2-deoxy-D-glucopyranose 6-phosphate(1-) in the intracellular. acetyl-CoA:D-glucosamine-6-phosphate N-acetyltransferase (EC 2.3.1.4), encoded by Cpin_1025. KEGG R02058.
- L-glutamine zwitterion + beta-D-fructofuranose 6-phosphate(2-) ⇌ 2-ammonio-2-deoxy-D-glucopyranose 6-phosphate(1-) + L-glutamate in the intracellular. L-glutamine:D-fructose-6-phosphate isomerase (deaminating) (EC 2.6.1.16), encoded by Cpin_2000 or Cpin_5448 or Cpin_6570 or MetaCyc_GHYR_2054_MONOMER. KEGG R00768.
- H2O + 2-ammonio-2-deoxy-D-glucopyranose 6-phosphate(1-) ⇌ NH4(+) + beta-D-fructofuranose 6-phosphate(2-) in the intracellular. D-glucosamine-6-phosphate aminohydrolase (ketol isomerizing) (EC 3.5.99.6), encoded by Cpin_6570 or Cpin_5448 or Cpin_2000 or MetaCyc_GHYR_6659_MONOMER. KEGG R00765.
- beta-D-fructofuranose 6-phosphate(2-) ⇌ alpha-D-glucose 6-phosphate(2-) in the intracellular. alpha-D-Glucose 6-phosphate ketol-isomerase (EC 5.3.1.9), encoded by Cpin_5494 or MetaCyc_GHYR_5574_MONOMER. KEGG R02740.
- H(+) + alpha-D-glucose 6-phosphate(2-) + ADP ⇌ ATP + alpha-D-glucose in the intracellular. ATP:alpha-D-glucose 6-phosphotransferase (EC 2.7.1.1, 2.7.1.2), encoded by Cpin_2424 or Cpin_6562 or Cpin_4521. KEGG R01786.
- an oligophosphate + alpha-D-glucose ⇌ an oligophosphate + alpha-D-glucose 6-phosphate(2-) in the intracellular. Polyphosphate:D-glucose 6-phosphotransferase (EC 2.7.1.63), encoded by Cpin_4521 or Cpin_2424 or Cpin_6562. KEGG R02189.
- H(+) + ADP + beta-D-fructofuranose 6-phosphate(2-) ⇌ beta-D-fructofuranose + ATP in the intracellular. ATP:D-fructose 6-phosphotransferase (EC 2.7.1.1, 2.7.1.4), encoded by Cpin_0562. KEGG R00760, R00867.
- H2O + N-acetyl-D-glucosamine 6-phosphate ⇌ acetate + 2-ammonio-2-deoxy-D-glucopyranose 6-phosphate(1-) in the intracellular. N-Acetyl-D-glucosamine-6-phosphate amidohydrolase (EC 3.5.1.25), encoded by Cpin_1025 or MetaCyc_GHYR_1042_MONOMER. KEGG R02059.
- alpha-D-glucosamine 1-phosphate(1-) ⇌ 2-ammonio-2-deoxy-D-glucopyranose 6-phosphate(1-) in the intracellular. D-Glucosamine 1-phosphate 1,6-phosphomutase (EC 5.4.2.10, 5.4.2.2), encoded by MetaCyc_GHYR_1901_MONOMER. KEGG R02060.
- H2O + UDP-N-acetyl-alpha-D-glucosamine(2-) ⇌ H(+) + UDP + N-acetyl-alpha-D-mannosamine in the intracellular. UDP-N-acetyl-D-glucosamine 2-epimerase (EC 3.2.1.-, 3.2.1.183, 5.1.3.14), encoded by Cpin_1086 or Cpin_4706 or Cpin_4750. KEGG R00414.
- UDP-N-acetyl-alpha-D-glucosamine(2-) ⇌ UDP-N-acetyl-alpha-D-mannosamine in the intracellular. UDP-N-acetyl-D-glucosamine 2-epimerase (EC 5.1.3.14), encoded by Cpin_1086 or Cpin_4706 or Cpin_4750 or MetaCyc_GHYR_1103_MONOMER or MetaCyc_GHYR_4785_MONOMER or MetaCyc_GHYR_4829_MONOMER or MetaCyc_GHYR_4836_MONOMER. KEGG R00420.
- UDP-N-acetyl-alpha-D-glucosamine(2-) + phosphoenolpyruvate ⇌ UDP-N-acetyl-3-O-(1-carboxylatovinyl)-alpha-D-glucosamine + phosphate in the intracellular. Phosphoenolpyruvate:UDP-N-acetyl-D-glucosamine 1-carboxyvinyl-transferase (EC 2.5.1.7), encoded by Cpin_1015 or MetaCyc_GHYR_1032_MONOMER. KEGG R00660.
- (R)-lactate + N-acetyl-D-glucosamine 6-phosphate ⇌ N-acetyl-beta-muramate 6-phosphate + H2O in the intracellular. N-acetylmuramate 6-phosphate hydro-lyase (N-acetyl-D-glucosamine 6-phosphate forming) (EC 4.2.1.126), encoded by Cpin_6538 or Cpin_6811 or MetaCyc_GHYR_6626_MONOMER or MetaCyc_GHYR_6907_MONOMER. KEGG R08555.
- N,N'-diacetylchitobiose + H2O ⇌ 2 N-acetyl-D-glucosamine in the intracellular. chitobiose N-acetylglucosaminohydrolase (EC 3.2.1.52), encoded by Cpin_1487 or Cpin_1798 or Cpin_1915 or Cpin_4994 or Cpin_5260 or MetaCyc_GHYR_1531_MONOMER or MetaCyc_GHYR_1852_MONOMER or MetaCyc_GHYR_1969_MONOMER or MetaCyc_GHYR_5073_MONOMER or MetaCyc_GHYR_5340_MONOMER or MetaCyc_GHYR_5791_MONOMER. KEGG R00022, R06141.
- H2O + chitin ⇌ N-acetyl-D-glucosamine + chitin in the intracellular. D-Mannitol:NAD+ 2-oxidoreductase (EC 3.2.1.14), encoded by Cpin_2184. KEGG R01206, R06081.
- H2O + chitin ⇌ N-acetyl-D-glucosaminide + chitin in the intracellular. [1,4-(N-Acetyl-beta-D-glucosaminyl)]n glycanohydrolase (EC 3.2.1.14), encoded by Cpin_2184. KEGG R02334, R06082.
- UDP-2,3-diacetamido-2,3-dideoxy-alpha-D-glucuronate ⇌ UDP-2,3-diacetamido-2,3-dideoxy-alpha-D-mannuronate in the intracellular. 2,3-diacetamido-2,3-dideoxy-alpha-D-glucuronate 2-epimerase (EC 5.1.3.23), encoded by Cpin_4757. KEGG R09600.
- H2O + 1,4-beta-D-Xylan ⇌ D-xylose + 1,4-beta-D-Xylan in the intracellular. D-xylose xylohydrolase (EC 3.2.1.37), encoded by Cpin_5150 or Cpin_7193. KEGG R01433, R06203.
- H2O + Arabinan ⇌ L-arabinopyranose + Arabinan in the intracellular. alpha-L-arabinan arabinofuranohydrolase (EC 3.2.1.55), encoded by Cpin_2249 or Cpin_5217. KEGG R01762.